One subsystem of Path2Models BMID000000141399, a genome-scale metabolic model of Dechloromonas aromatica (strain RCB): 52 reactions and 61 genes.
The model assigns no subsystems; reactions are grouped by the KEGG pathway of their KEGG reaction, so a group may be only a fragment of its pathway. Arrows are two-way because the pipeline did not curate directions.

reaction | equation | compartment | EC | gene rule | PMID
protoheme IX farnesyltransferase | H2O + heme b + Farnesyl diphosphate <=> diphosphate(3-) + ferroheme o | intracellular | 2.5.1.- | Daro_1463 or MetaCyc_GI5B_1514_MONOMER | -
R07412 | ferroheme o <=> heme a | intracellular | - | Daro_1462 | -
L-glutamate:tRNA(Glu) ligase (AMP-forming) | ATP + L-glutamate + tRNA(Glu) <=> diphosphate(3-) + AMP + L-glutamyl-tRNA(Glu) | intracellular | 6.1.1.17, 6.1.1.24 | Daro_1321 or MetaCyc_GI5B_1371_MONOMER | -
L-glutamate-semialdehyde: NADP+ oxidoreductase(L-glutamyl-tRNA(Glu)-forming) | H(+) + NADPH + L-glutamyl-tRNA(Glu) <=> (S)-4-amino-5-oxopentanoic acid zwitterion + NADP(+) + tRNA(Glu) | intracellular | 1.2.1.70 | Daro_3689 or MetaCyc_GI5B_3765_MONOMER | -
(S)-4-Amino-5-oxopentanoate 4,5-aminomutase | 5-aminolevulinate <=> (S)-4-amino-5-oxopentanoic acid zwitterion | intracellular | 5.4.3.8 | Daro_3902 or MetaCyc_GI5B_3980_MONOMER | -
magnesium-protoporphyrin-IX 13-monomethyl ester,NADPH:oxygen oxidoreductase (hydroxylating) | H2O + NADP(+) + 131-hydroxy-magnesium-protoporphyrin IX 13-monomethyl ester <=> H(+) + dioxygen + NADPH + magnesium-protoporphyrin IX 13-monomethyl ester | intracellular | 1.14.13.81 | - | -
S-adenosyl-L-methionine:magnesium-protoporphyrin-IX O-methyltransferase | S-adenosyl-L-homocysteine + magnesium-protoporphyrin IX 13-monomethyl ester <=> S-adenosyl-L-methionine + Mg-protoporphyrin | intracellular | 2.1.1.11 | - | -
coproporphyrinogen-III:S-adenosyl-L-methionine oxidoreductase(decarboxylating) | 2 CO(2) + 2 5'-deoxyadenosine + protoporphyrinogen(2-) + 2 L-methionine zwitterion <=> 2 S-adenosyl-L-methionine + coproporphyrinogen III(4-) | intracellular | 1.3.99.22 | Daro_1048 or Daro_3853 or Daro_3669 or MetaCyc_GI5B_3931_MONOMER or MetaCyc_GI5B_1086_MONOMER | -
S-adenosyl-L-methionine:uroporphyrin-III C-methyltransferase | H(+) + 2 S-adenosyl-L-homocysteine + dihydrosirohydrochlorin <=> 2 S-adenosyl-L-methionine + uroporphyrinogen III(8-) | intracellular | 2.1.1.107 | Daro_3275 or Daro_3672 | -
S-adenosyl-L-methionine:cobalt-factor-II C20-methyltransferase | H(+) + S-adenosyl-L-homocysteine + cobalt-factor III <=> S-adenosyl-L-methionine + cobalt-sirohydrochlorin | intracellular | 2.1.1.151 | Daro_1688 | -
R05809 | S-adenosyl-L-homocysteine + cobalt-precorrin 4 <=> S-adenosyl-L-methionine + cobalt-precorrin 3 | intracellular | 2.1.1.131 | Daro_1685 | -
cobalt-precorrin-4 methyltransferase | H(+) + S-adenosyl-L-homocysteine + cobalt-precorrin 5 <=> S-adenosyl-L-methionine + cobalt-precorrin 4 | intracellular | 2.1.1.133 | Daro_1693 | -
S-adenosyl-L-methionine:precorrin-4 C20-methyltransferase | H(+) + precorrin-3A(7-) + S-adenosyl-L-homocysteine <=> S-adenosyl-L-methionine + dihydrosirohydrochlorin | intracellular | 2.1.1.130 | Daro_1688 | -
S-adenosyl-L-methionine:precorrin-3B C17-methyltransferase | 2 H(+) + precorrin-4(8-) + S-adenosyl-L-homocysteine <=> precorrin-3B(7-) + S-adenosyl-L-methionine | intracellular | 2.1.1.131 | Daro_1685 | -
S-adenosyl-L-methionine:precorrin-4 C11 methyltransferase | H(+) + precorrin-5(8-) + S-adenosyl-L-homocysteine <=> precorrin-4(8-) + S-adenosyl-L-methionine | intracellular | 2.1.1.133 | Daro_1693 or MetaCyc_GI5B_1745_MONOMER | -
S-Adenosyl-L-methionine:1-precorrin-6Y C5,15-methyltransferase (C-12-decarboxylating) | 2 H(+) + CO(2) + precorrin-8X(7-) + 2 S-adenosyl-L-homocysteine <=> 2 S-adenosyl-L-methionine + precorrin-6B | intracellular | 2.1.1.132 | Daro_1689 or MetaCyc_GI5B_1741_MONOMER | -
S-adenosyl-L-methionine:cobalt-precorrin-5B (C1)-methyltransferase | 2 H(+) + S-adenosyl-L-homocysteine + cobalt-precorrin-6A <=> S-adenosyl-L-methionine + Cobalt-precorrin 5B | intracellular | 2.1.1.195 | Daro_1690 | -
cobalt-precorrin 5A acylhydrolase | H(+) + acetaldehyde + Cobalt-precorrin 5B <=> 2 H(+) + H2O + cobalt-precorrin 5 | intracellular | 3.7.1.12 | Daro_1686 or Daro_1687 | -
sirohydrochlorin cobalt-lyase | H(+) + cobalt-sirohydrochlorin <=> Co(2+) + sirohydrochlorin | intracellular | 4.99.1.3 | Daro_0828 or Daro_1692 | -
hydrogenobyrinic-acid-a,c-diamide:cobalt cobalt-ligase (ADP-forming) | H2O + ATP + Co(2+) + hydrogenobyrinate a,c-diamide <=> 3 H(+) + ADP + phosphate + cob(II)yrinic acid a,c diamide(4-) | intracellular | 6.6.1.2 | - | -
cobyrinate:L-glutamine amido-ligase (ADP-forming) | 2 H(+) + 2 ADP + 2 L-glutamate + 2 phosphate + cob(II)yrinic acid a,c diamide(4-) <=> cob(II)yrinate(6-) + 2 H2O + 2 ATP + 2 L-glutamine zwitterion | intracellular | 6.3.5.11 | Daro_4034 | -
R05814 | cob(II)yrinate(6-) <=> cobalt-precorrin-8X | intracellular | 5.4.1.2 | Daro_1691 | -
R05224 | 2 H2O + 2 ATP + 2 L-glutamine zwitterion + hydrogenobyrinate <=> 2 H(+) + 2 ADP + 2 L-glutamate + 2 phosphate + hydrogenobyrinate a,c-diamide | intracellular | 6.3.5.9 | Daro_4034 or MetaCyc_GI5B_830_MONOMER or MetaCyc_GI5B_4112_MONOMER | -
R05225 | 4 H(+) + 4 ADP + adenosylcobyrate + 4 L-glutamate + 4 phosphate <=> adenosylcob(III)yrinate a,c-diamide + 4 H2O + 4 ATP + 4 L-glutamine zwitterion | intracellular | 6.3.5.10 | Daro_0144 or MetaCyc_GI5B_150_MONOMER | -
ATP:cob(I)yrinic acid-a,c-diamide Cobeta-adenosyltransferase | H(+) + ATP + Cob(I)yrinate a,c diamide <=> adenosylcob(III)yrinate a,c-diamide + triphosphate(4-) | intracellular | 2.5.1.17 | Daro_3318 or Daro_4033 | -
ATP:cobinamide Cobeta-adenosyltransferase | H(+) + cob(I)inamide + ATP <=> triphosphate(4-) + adenosylcobinamide | intracellular | 2.5.1.17 | Daro_3318 or Daro_4033 or MetaCyc_GI5B_1730_MONOMER or MetaCyc_GI5B_3393_MONOMER or MetaCyc_GI5B_4111_MONOMER | -
R05221 | H(+) + ADP + adenosylcobinamide phosphate(1-) <=> ATP + adenosylcobinamide | intracellular | 2.7.1.156 | Daro_0147 or MetaCyc_GI5B_153_MONOMER | -
R06558 | H(+) + GTP + adenosylcobinamide <=> H(+) + GDP(2-) + adenosylcobinamide phosphate(1-) | intracellular | 2.7.1.156 | Daro_0147 | -
R05222 | H(+) + GTP + adenosylcobinamide phosphate(1-) <=> diphosphate(3-) + adenosylcobinamide-GDP | intracellular | 2.7.7.62 | Daro_0147 or MetaCyc_GI5B_153_MONOMER | -
R05223 | H(+) + GMP(3-) + adenosylcobalamin <=> adenosylcobinamide-GDP + alpha-ribazole | intracellular | 2.7.8.26 | Daro_0149 or MetaCyc_GI5B_155_MONOMER | -
R04594 | alpha-ribazole + phosphate <=> alpha-ribazole 5'-phosphate(2-) + H2O | intracellular | 3.1.3.73 | Daro_0151 | -
Nicotinate-nucleotide:dimethylbenzimidazole phospho-D-ribosyltransferase | H(+) + alpha-ribazole 5'-phosphate(2-) + nicotinate <=> 5,6-dimethylbenzimidazole + nicotinate beta-D-ribonucleotide | intracellular | 2.4.2.21 | Daro_0148 or MetaCyc_GI5B_154_MONOMER | -
adenosylcobyric acid:(R)-1-aminopropan-2-yl phosphate ligase | H(+) + ADP + adenosylcobinamide phosphate(1-) + phosphate <=> (R)-1-ammoniopropan-2-yl phosphate(1-) + ATP + adenosylcobyrate | intracellular | 6.3.1.10 | Daro_0139 or Daro_0140 or Daro_3023 or MetaCyc_GI5B_146_MONOMER | -
adenosylcobyric acid:(R)-1-aminopropan-2-ol ligase (ADP-forming) | H(+) + adenosylcobinamide + ADP + phosphate <=> (2R)-2-hydroxypropylammonium + ATP + adenosylcobyrate | intracellular | 6.3.1.10 | Daro_0139 or Daro_0140 or Daro_3023 | -
adenosylcobinamide amidohydrolase | H2O + adenosylcobinamide <=> (2R)-2-hydroxypropylammonium + adenosylcobyrate | intracellular | 3.5.1.90 | Daro_0139 or Daro_0140 or Daro_3023 | -
L-threonine-O-3-phosphate carboxy-lyase | H(+) + O-phosphonato-L-threonine(2-) <=> CO(2) + (R)-1-ammoniopropan-2-yl phosphate(1-) | intracellular | 4.1.1.81 | MetaCyc_GI5B_3096_MONOMER | -
Coproporphyrinogen:oxygen oxidoreductase(decarboxylating) | 2 H(+) + dioxygen + coproporphyrinogen III(4-) <=> 2 CO(2) + 2 H2O + protoporphyrinogen(2-) | intracellular | 1.3.3.3 | Daro_3669 or Daro_1048 or Daro_3853 or MetaCyc_GI5B_3931_MONOMER or MetaCyc_GI5B_3745_MONOMER | -
Uroporphyrinogen-III carboxy-lyase | 4 H(+) + uroporphyrinogen III(8-) <=> 4 CO(2) + coproporphyrinogen III(4-) | intracellular | 4.1.1.37 | Daro_0032 or MetaCyc_GI5B_32_MONOMER | -
Uroporphyrinogen I carboxy-lyase | 4 H(+) + uroporphyrinogen I <=> 4 CO(2) + coproporphyrinogen I | intracellular | 4.1.1.37 | Daro_0032 or MetaCyc_GI5B_32_MONOMER | -
protoporphyrinogen-IX:oxygen oxidoreductase | 3 hydrogen peroxide + Protoporphyrin <=> protoporphyrinogen(2-) + 3 dioxygen | intracellular | 1.3.3.4 | - | -
magnesium-protoporphyrin-IX 13-monomethyl ester,NADPH:oxygen oxidoreductase (hydroxylating) | 2 H2O + NADP(+) + 131-oxo-magnesium-protoporphyrin IX 13-monomethyl ester <=> H(+) + dioxygen + NADPH + 131-hydroxy-magnesium-protoporphyrin IX 13-monomethyl ester | intracellular | 1.14.13.81 | - | -
magnesium-protoporphyrin-IX 13-monomethyl ester,NADPH:oxygen oxidoreductase (hydroxylating) | 2 H2O + NADP(+) + divinyl protochlorophyllide a <=> H(+) + dioxygen + NADPH + 131-oxo-magnesium-protoporphyrin IX 13-monomethyl ester | intracellular | 1.14.13.81 | - | -
ATP:cob(I)alamin Co-beta-adenosyltransferase | H(+) + ATP + cob(I)alamin <=> triphosphate(4-) + adenosylcobalamin | intracellular | 2.5.1.17 | MetaCyc_GI5B_1730_MONOMER or MetaCyc_GI5B_3393_MONOMER or MetaCyc_GI5B_4111_MONOMER | -
Hydroxymethylbilane hydro-lyase(cyclizing) | H2O + uroporphyrinogen III(8-) <=> preuroporphyrinogen(8-) | intracellular | 4.2.1.75 | Daro_3673 | -
porphobilinogen:(4-[2-carboxyethyl]-3-[carboxymethyl]pyrrol-2-yl)methyltransferase (hydrolysing) | H2O + 4 porphobilinogen(1-) <=> 4 NH4(+) + preuroporphyrinogen(8-) | intracellular | 2.5.1.61, 4.2.1.24, 4.3.1.8 | Daro_3674 | -
Magnesium-protoporphyrin IX chelatase | H2O + ATP + Mg(2+) + Protoporphyrin <=> 3 H(+) + ADP + phosphate + Mg-protoporphyrin | intracellular | 6.6.1.1 | MetaCyc_GI5B_50_MONOMER | -
Chlorophyllide-a:NADP+ 7,8-oxidoreductase | H(+) + NADPH + monovinyl protochlorophyllide a <=> NADP(+) + chlorophyllide a | intracellular | 1.3.1.33 | - | -
ATP-dependent ferredoxin:protochlorophyllide-a 7,8-oxidoreductase | reduced ferredoxin + 2 ATP + chlorophyllide a <=> oxidized ferredoxin + 2 ADP + 2 phosphate + monovinyl protochlorophyllide a | intracellular | 1.3.7.7 | - | -
chlorophyllide-a:NADP+ oxidoreductase | H(+) + NADPH + divinyl protochlorophyllide a <=> NADP(+) + monovinyl protochlorophyllide a | intracellular | 1.3.1.33, 1.3.1.75 | - | -
protoheme ferro-lyase (protoporphyrin-forming) | 2 H(+) + heme b <=> Fe(2+) + Protoporphyrin | intracellular | 4.99.1.1 | Daro_0929 or MetaCyc_GI5B_963_MONOMER | -
5-aminolevulinate hydro-lyase (adding 5-aminolevulinate and cyclizing; porphobilinogen-forming) | H(+) + 2 H2O + porphobilinogen(1-) <=> 2 5-aminolevulinate | intracellular | 4.2.1.24 | Daro_0626 or MetaCyc_GI5B_643_MONOMER | -
Precorrin 8X 11,12-methylmutase | H(+) + precorrin-8X(7-) <=> hydrogenobyrinate | intracellular | 5.4.1.2 | Daro_1691 or MetaCyc_GI5B_1743_MONOMER | -

Subsystem: Porphyrin and chlorophyll metabolism